A KEGG organism pathway
Organism: Rhodococcus sp. SGAir0479 (Prokaryotes > Bacteria > Actinomycetota > Rhodococcus)
Derived from the reference map by orthology, which does not show that the pathway is active here.
Only part of this genome's gene assignments is listed here.

[Reactions]
  Iminoaspartate => Quinolinate. Quinolinate + 2 H2O + Orthophosphate <=> Iminoaspartate + Glycerone phosphate (R04292, EC 2.5.1.72). Catalysed by quinolinate synthase: nadA (E7742_09380).
  Deamino-NAD+ => NAD+. ATP + Deamino-NAD+ + Ammonia <=> AMP + Diphosphate + NAD+ (R00189, EC 6.3.1.5). Catalysed by NAD+ synthase: nadE (E7742_12165).
  Nicotinate D-ribonucleotide => Nicotinate D-ribonucleoside. Nicotinate D-ribonucleotide + H2O <=> Nicotinate D-ribonucleoside + Orthophosphate (R03346, EC 3.1.3.5). Catalysed by 5'-nucleotidase: E7742_19910; 5'-nucleotidase: E7742_15335.
  Deamino-NAD+ => Nicotinate D-ribonucleotide. Deamino-NAD+ + H2O <=> AMP + Nicotinate D-ribonucleotide (R03004, EC 3.6.1.22). Catalysed by NAD+ diphosphatase: nudC (E7742_12430).
  NAD+ => Nicotinamide D-ribonucleotide. NAD+ + H2O <=> AMP + Nicotinamide D-ribonucleotide (R00103, EC 3.6.1.22). Catalysed by NAD+ diphosphatase: nudC.
  Nicotinamide D-ribonucleotide => Nicotinamide-beta-riboside. Nicotinamide D-ribonucleotide + H2O <=> Nicotinamide-beta-riboside + Orthophosphate (R02323, EC 3.1.3.5). Catalysed by 5'-nucleotidase: E7742_19910; 5'-nucleotidase: E7742_15335.

Name of this pathway: Nicotinate and nicotinamide metabolism - Rhodococcus sp. SGAir0479
KEGG pathway rhsq00760
Class: Metabolism > Metabolism of cofactors and vitamins
